One subsystem of KBase model GCF_000022605.2, a genome-scale metabolic model of Blattabacterium sp. (Blattella germanica) str. Bge: 10 reactions and 8 genes.
The model file names no subsystems; reactions are grouped by the subsystem or pathway that their identifiers have in BiGG, VMH, KEGG or MetaCyc, so a group may be only a fragment of its pathway.

1. 5-Amino-2-oxopentanoate:2-oxoglutarate aminotransferase, EC 2.6.1.9
   2-Oxoglutarate + L-histidinol-phosphate <-> L-Glutamate + imidazole acetol-phosphate  (cytosol)
   Genes: BLBBGE_RS02150

2. 1-(5-phospho-D-ribosyl)-ATP:diphosphate phospho-alpha-D-ribosyl-transferase, EC 2.4.2.17
   ATP + PRPP -> PPi + H+ + Phosphoribosyl-ATP  (cytosol)
   Genes: BLBBGE_RS02140

3. Phosphoribosyl-ATP pyrophosphohydrolase, EC 3.6.1.31
   H2O + Phosphoribosyl-ATP -> PPi + 2 H+ + Phosphoribosyl-AMP  (cytosol)
   Genes: BLBBGE_RS02175

4. 1-(5-phospho-D-ribosyl)-AMP 1,6-hydrolase, EC 3.5.4.19
   H2O + Phosphoribosyl-AMP <-> phosphoribosylformiminoaicar-phosphate  (cytosol)
   Genes: BLBBGE_RS02175

5. N-(5'-Phospho-D-ribosylformimino)-5-amino-1- (5''-phospho-D-ribosyl)-4-imidazolecarboxamide ketol-isomerase, EC 5.3.1.16
   H+ + phosphoribosylformiminoaicar-phosphate <-> phosphoribulosylformimino-AICAR-phosphate  (cytosol)
   Genes: BLBBGE_RS02165

6. Imidazole-glycerol-3-phosphate synthase, EC 2.4.2.-, 4.1.3.-, 4.3.2.10
   L-Glutamine + phosphoribulosylformimino-AICAR-phosphate -> L-Glutamate + 2 H+ + D-erythro-imidazol-glycerol-phosphate + AICAR  (cytosol)
   Genes: BLBBGE_RS02160 and BLBBGE_RS02170

7. D-erythro-1-(Imidazol-4-yl)glycerol 3-phosphate hydro-lyase, EC 4.2.1.19
   D-erythro-imidazol-glycerol-phosphate -> H2O + imidazole acetol-phosphate  (cytosol)
   Genes: BLBBGE_RS02155

8. L-Histidinol-phosphate phosphohydrolase, EC 3.1.3.15
   H2O + L-histidinol-phosphate -> Phosphate + L-Histidinol  (cytosol)
   Genes: BLBBGE_RS02155

9. L-Histidinol:NAD+ oxidoreductase, EC 1.1.1.23
   NAD + L-Histidinol <-> NADH + H+ + L-Histidinal  (cytosol)
   Genes: BLBBGE_RS02145

10. L-Histidinal:NAD+ oxidoreductase, EC 1.1.1.23
   H2O + NAD + L-Histidinal -> NADH + 2 H+ + L-Histidine  (cytosol)
   Genes: BLBBGE_RS02145

Genes: BLBBGE_RS02150, BLBBGE_RS02140, BLBBGE_RS02155, BLBBGE_RS02145, BLBBGE_RS02175, BLBBGE_RS02165, BLBBGE_RS02160, BLBBGE_RS02170

Subsystem: Histidine metabolism